Urea Cycle in Homo sapiens
Subsystem of S1SBMLmodel (Benjamin-Reyes-S/MitoCore-curation-workflow), a genome-scale metabolic model of Homo sapiens. It holds 4 reactions and 4 genes.

1. ARGSS ATP + L-Citrulline + L-Aspartate --> AMP + Diphosphate + N-(L-Arginino)succinate, EC 6.3.4.5
   ATP + L-Aspartate + L-Citrulline => H + AMP + Diphosphate + N-(L-Arginino)succinate  (cytosol)
   Genes: ASS1

2. ARGSL N-(L-Arginino)succinate --> Fumarate + L-Arginine, EC 4.3.2.1
   N-(L-Arginino)succinate <=> Fumarate + L-Arginine  (cytosol)
   Genes: ASL

3. ARGN L-Arginine + H2O --> L-Ornithine + Urea, EC 3.5.3.1
   H2O + L-Arginine => L-Ornithine + Urea  (cytosol)
   Genes: ARG1

4. ARGNm L-Arginine + H2O --> L-Ornithine + Urea, EC 3.5.3.1
   H2O + L-Arginine => L-Ornithine + Urea  (mitochondrion)
   Genes: ARG2

Genes: ARG1, ASL, ASS1, ARG2